ah2.chip6.200301_constrained (YahyaFarooqi/AntiGEM): genome-scale metabolic model of Bacillus subtilis subsp. subtilis str. 168
File ah2.chip6.200301_constrained.xml in the GitHub repository YahyaFarooqi/AntiGEM.

The model has 350 reactions, 354 metabolites and 363 genes. Metabolites by compartment: cytosol 332, extracellular space 22.
The model file names no subsystems; reactions are grouped by the subsystem or pathway that their identifiers have in BiGG, VMH, KEGG or MetaCyc, so a group may be only a fragment of its pathway.

Subsystems (reactions, genes):
- Lipids: 28, 21
- Nucleotide Salvage Pathway: 27, 25
- Cofactor and Prosthetic Group Biosynthesis: 24, 24
- Exchange and demand reactions: 17, 0
- Membrane Lipid Metabolism: 17, 10
- Cell Envelope Biosynthesis: 17, 18
- Purine and Pyrimidine Biosynthesis: 16, 15
- Valine, leucine, and isoleucine metabolism: 15, 14
- Transport: 12, 26
- Tyrosine, Tryptophan, and Phenylalanine Metabolism: 12, 13
- Glycolysis / Gluconeogenesis: 10, 14
- Arginine and proline metabolism: 10, 15
- Transport, extracellular: 9, 6
- Amino acids and related molecules: 9, 10
- Threonine and Lysine Metabolism: 9, 11
- Cell wall: 9, 13
- Folate Metabolism: 8, 10
- Methionine Metabolism: 7, 6
- Pentose phosphate pathway: 7, 6
- Fatty acid synthesis: 7, 9
- Histidine metabolism: 6, 6
- Alternate Carbon Metabolism: 6, 5
- Fatty Acid Degradation: 5, 9
- Citric Acid Cycle: 5, 10
- Alanine and Aspartate Metabolism: 4, 6
- Glycine and Serine Metabolism: 4, 4
- Nucleotides and nucleic acids: 4, 6
- Membrane bioenergetics: 3, 10
- Anaplerotic Reactions: 3, 3
- Valine, leucine and isoleucine degradation: 3, 4
- Pyruvate metabolism: 2, 2
- Coenzymes and prosthetic groups: 2, 2
- Biomass and maintenance functions: 2, 0
- Oxidative Phosphorylation: 2, 12
- Nucleotide Metabolism: 2, 2
- Purine metabolism: 2, 2
- Terpenoid backbone biosynthesis: 2, 0
- Teichoic acid biosynthesis: 2, 3
- Glutamate metabolism: 2, 3
- Glyoxylate and dicarboxylate metabolism: 2, 4
- Ubiquinone and other terpenoid-quinone biosynthesis: 1, 1
- Methane metabolism: 1, 4
- Carbohydrate Metabolism: 1, 1
- Sulfur metabolism: 1, 1
- Alternate Carbon, Butanediol Metabolism: 1, 7
- Purine metabolism (De novo): 1, 2
- Glycerolipid metabolism: 1, 2
- ROS Detoxification: 1, 3
- Cholesterol metabolism: 1, 0
- Folate biosynthesis: 1, 1
- Butanoate metabolism: 1, 0
- Glycerophospholipid metabolism: 1, 1
- Pyrimidine metabolism: 1, 1
- Nucleotides: 1, 1
- Carbohydrates and related molecules: 1, 3
- Phosphate and sulfur: 1, 2
- Aminosugars metabolism: 1, 2

Biomass reaction B subtilis biomass  demand: 0.000367 10-Formyltetrahydrofolate + 0.266902 L-Alanine + 0.00467 AMP + 0.193021 L-Arginine + 0.147987 L-Asparagine + 0.148014 L-Aspartate + 105.053 ATP + 0.003205 Calcium + 5e-06 Cardiolipin B subtilis + 0.000251 CDP + 0.001042 CMP + 0.038902 CTP + 0.05699 L-Cysteine + 0.00011 Diglucosyl 1 2 diacylglycerol + 0.022982 DATP + 0.01738 DCTP + 0.017398 DGTP + 0.022899 DTTP + 0.00345 Iron (Fe3+) + 0.00018 GDP + 0.260335 L-Glutamine + 0.260378 L-Glutamate + 0.408288 Glycine + 0.000503 GMP + 0.003624 Glycerol teichoic acid n45 unlinked unsubstituted + 0.002347 Glycerol teichoic acid n45 unlinked D ala substituted + 0.001819 Glycerol teichoic acid n45 unlinked glucose substituted + 0.062667 GTP + 105 H2O + 0.081739 L-Histidine + 0.269905 L-Isoleucine + 0.706312 Potassium + 0.346445 L-Leucine + 7e-06 Lipoteichoic acid n24 linked glucose substituted + 6e-06 Lipoteichoic acid n24 linked N acetyl D glucosamine + 1.8e-05 Lipoteichoic acid n24 linked D alanine substituted + 1.5e-05 Lipoteichoic acid n24 linked unsubstituted + 0.323093 L-Lysine + 2.2e-05 Lysylphophatidylglycerol + 8.6e-05 Monoglucosyl 1 2 diacylglycerol + 0.113326 L-Methionine + 0.101714 Magnesium + 0.000266 Menaquinol 7 + 0.016164 Nicotinamide adenine dinucleotide + 0.000934 Nicotinamide adenine dinucleotide phosphate + 0.000216 Nicotinamide adenine dinucleotide phosphate - reduced + 0.101817 Peptidoglycan subunit of Bacillus subtilis + 0.000176 Phosphatidylglycerol B subtils + 0.175939 L-Phenylalanine + 0.000918 Diphosphate + 0.160642 L-Proline + 0.00056 Phosphatidylethanolamine B subtilis + 0.216213 L-Serine + 6.6e-05 Triglucosyl 1 2 diacylglycerol + 0.003112 Minor teichoic acid acetylgalactosamine glucose phosphate n30 + 0.186317 L-Threonine + 0.054336 L-Tryptophan + 0.110824 L-Tyrosine + 0.041501 UTP + 0.306734 L-Valine => 104.997 ADP + 105 H+ + 104.986 Phosphate